Pathway: Phenylalanine metabolism - Amycolatopsis sp. AA4
KEGG pathway amyc00360
Organism: Amycolatopsis sp. AA4 (Prokaryotes > Bacteria > Actinomycetota > Amycolatopsis)
Projected from a reference pathway through KEGG orthologs, so not all of it need apply to this organism.
Class: Metabolism > Amino acid metabolism

Phenylacetate degradation, phenylaxetate => acetyl-CoA/succinyl-CoA (module M00878, partly present):
1. Phenylacetic acid => Phenylacetyl-CoA. ATP + Phenylacetic acid + CoA <=> AMP + Diphosphate + Phenylacetyl-CoA (R02539, EC 6.2.1.30). Catalysed by phenylacetate-CoA ligase: paaF (CU254_06265).
2. Phenylacetyl-CoA => 2-(1,2-Epoxy-1,2-dihydrophenyl)acetyl-CoA. Phenylacetyl-CoA + Oxygen + NADPH + H+ <=> 2-(1,2-Epoxy-1,2-dihydrophenyl)acetyl-CoA + H2O + NADP+ (R09838, EC 1.14.13.149). Catalysed by ring-1,2-phenylacetyl-CoA epoxidase subunit PaaA: CU254_06280; ring-1,2-phenylacetyl-CoA epoxidase subunit PaaB: CU254_06285; ring-1,2-phenylacetyl-CoA epoxidase subunit PaaC: paaI (CU254_06290); ring-1,2-phenylacetyl-CoA epoxidase subunit PaaD: paaJ (CU254_06295); ring-1,2-phenylacetyl-CoA epoxidase subunit PaaE: paaK (CU254_06300).
3. 2-(1,2-Epoxy-1,2-dihydrophenyl)acetyl-CoA <=> 2-Oxepin-2(3H)-ylideneacetyl-CoA (R09837, EC 5.3.3.18). Catalysed by 2-(1,2-epoxy-1,2-dihydrophenyl)acetyl-CoA isomerase: CU254_03725, CU254_34715.
4. 2-Oxepin-2(3H)-ylideneacetyl-CoA => 3-Oxo-5,6-dehydrosuberyl-CoA semialdehyde. 2-Oxepin-2(3H)-ylideneacetyl-CoA + H2O <=> 3-Oxo-5,6-dehydrosuberyl-CoA semialdehyde (R09836, EC 3.3.2.12). Catalysed by oxepin-CoA hydrolase / 3-oxo-5,6-dehydrosuberyl-CoA semialdehyde dehydrogenase: CU254_06275.
5. 3-Oxo-5,6-dehydrosuberyl-CoA semialdehyde => 3-Oxo-5,6-dehydrosuberyl-CoA. 3-Oxo-5,6-dehydrosuberyl-CoA semialdehyde + NADP+ + H2O <=> 3-Oxo-5,6-dehydrosuberyl-CoA + NADPH + H+ (R09820, EC 1.2.1.91). Catalysed by oxepin-CoA hydrolase / 3-oxo-5,6-dehydrosuberyl-CoA semialdehyde dehydrogenase: CU254_06275.
6. 3-Oxo-5,6-dehydrosuberyl-CoA => 5-Carboxy-2-pentenoyl-CoA. 3-Oxo-5,6-dehydrosuberyl-CoA + CoA <=> 5-Carboxy-2-pentenoyl-CoA + Acetyl-CoA (R09839, EC 2.3.1.223). Catalysed by 2-(1,2-epoxy-1,2-dihydrophenyl)acetyl-CoA isomerase: CU254_03725, CU254_34715.
7. 5-Carboxy-2-pentenoyl-CoA => (3S)-3-Hydroxyadipyl-CoA. 5-Carboxy-2-pentenoyl-CoA + H2O <=> (3S)-3-Hydroxyadipyl-CoA (R06942, EC 4.2.1.17). Catalysed by enoyl-CoA hydratase: CU254_01445, CU254_06505.
8. (3S)-3-Hydroxyadipyl-CoA => 3-Oxoadipyl-CoA. (3S)-3-Hydroxyadipyl-CoA + NAD+ <=> 3-Oxoadipyl-CoA + NADH + H+ (R06941, EC 1.1.1.157). Catalysed by 3-hydroxybutyryl-CoA dehydrogenase: CU254_12890, CU254_13585, CU254_37220, CU254_11045, CU254_31155, CU254_06565, CU254_37590.
9. 3-Oxoadipyl-CoA => Succinyl-CoA. Reaction R00829. No gene is listed for this step.

Trans-cinnamate degradation, trans-cinnamate => acetyl-CoA (module M00545, partly present):
1. trans-Cinnamate => cis-3-(3-Carboxyethenyl)-3,5-cyclohexadiene-1,2-diol. trans-Cinnamate + Oxygen + NADH + H+ <=> cis-3-(3-Carboxyethenyl)-3,5-cyclohexadiene-1,2-diol + NAD+ (R06783, EC 1.14.12.19). Catalysed by 3-phenylpropionate/trans-cinnamate dioxygenase ferredoxin reductase component: CU254_15540, CU254_00710, CU254_07450; 3-phenylpropionate/trans-cinnamate dioxygenase ferredoxin component: CU254_17835.
2. cis-3-(3-Carboxyethenyl)-3,5-cyclohexadiene-1,2-diol => trans-2,3-Dihydroxycinnamate. Reaction R06785. No gene is listed for this step.
3. From the substrate of step 1: trans-Cinnamate => trans-3-Hydroxycinnamate. Reaction R06781. No gene is listed for this step.
4. trans-3-Hydroxycinnamate => trans-2,3-Dihydroxycinnamate. trans-3-Hydroxycinnamate + Oxygen + NADH + H+ <=> trans-2,3-Dihydroxycinnamate + H2O + NAD+ (R06787, EC 1.14.13.127). Catalysed by 3-(3-hydroxy-phenyl)propionate hydroxylase: CU254_18680.
5. trans-2,3-Dihydroxycinnamate => 2-Hydroxy-6-ketononatrienedioate. Reaction R06788. No gene is listed for this step.
6. 2-Hydroxy-6-ketononatrienedioate => 2-Hydroxy-2,4-pentadienoate. 2-Hydroxy-6-ketononatrienedioate + H2O <=> 2-Hydroxy-2,4-pentadienoate + Fumarate (R06789, EC 3.7.1.14). Catalysed by 2-hydroxy-6-oxonona-2,4-dienedioate hydrolase: CU254_18690.
7. 2-Hydroxy-2,4-pentadienoate => 4-Hydroxy-2-oxopentanoate. 2-Hydroxy-2,4-pentadienoate + H2O <=> 4-Hydroxy-2-oxopentanoate (R02601, EC 4.2.1.80). Catalysed by 2-keto-4-pentenoate hydratase: CU254_35765.
8. 4-Hydroxy-2-oxopentanoate => Acetaldehyde. Acetaldehyde + Pyruvate <=> 4-Hydroxy-2-oxopentanoate (R00750, EC 4.1.3.39). Catalysed by 4-hydroxy 2-oxovalerate aldolase: dmpG (CU254_20390).
9. Acetaldehyde <=> Acetyl-CoA. Acetaldehyde + CoA + NAD+ <=> Acetyl-CoA + NADH + H+ (R00228, EC 1.2.1.10). Catalysed by acetaldehyde dehydrogenase: CU254_20395.

Further reactions:
2-Hydroxy-6-oxonona-2,4-diene-1,9-dioate => Succinate + 2-Hydroxy-2,4-pentadienoate. 2-Hydroxy-2,4-pentadienoate + Succinate <=> 2-Hydroxy-6-oxonona-2,4-diene-1,9-dioate + H2O (R02603, EC 3.7.1.14). Catalysed by 2-hydroxy-6-oxonona-2,4-dienedioate hydrolase: CU254_18690.
3-(3-Hydroxyphenyl)propanoic acid => 3-(2,3-Dihydroxyphenyl)propanoate. 3-(3-Hydroxyphenyl)propanoic acid + Oxygen + NADH + H+ <=> 3-(2,3-Dihydroxyphenyl)propanoate + H2O + NAD+ (R06786, EC 1.14.13.127). Catalysed by 3-(3-hydroxy-phenyl)propionate hydroxylase: CU254_18680.
Phenylpropanoate => cis-3-(Carboxy-ethyl)-3,5-cyclo-hexadiene-1,2-diol. Phenylpropanoate + Oxygen + NADH + H+ <=> cis-3-(Carboxy-ethyl)-3,5-cyclo-hexadiene-1,2-diol + NAD+ (R06782, EC 1.14.12.19). Catalysed by 3-phenylpropionate/trans-cinnamate dioxygenase ferredoxin reductase component: CU254_15540, CU254_00710, CU254_07450; 3-phenylpropionate/trans-cinnamate dioxygenase ferredoxin component: CU254_17835.
Phenylacetyl-CoA => Phenylacetic acid. Phenylacetyl-CoA + H2O <=> Phenylacetic acid + CoA (R09840, EC 3.1.2.-). Catalysed by acyl-CoA thioesterase: paaD (CU254_06270).
Phenylpyruvate <=> L-Phenylalanine. L-Phenylalanine + 2-Oxoglutarate <=> Phenylpyruvate + L-Glutamate (R00694, EC 2.6.1.1, 2.6.1.9). Catalysed by aspartate aminotransferase: CU254_42120; histidinol-phosphate aminotransferase: CU254_41520, CU254_28520, CU254_29265, hisC (CU254_40675), CU254_09180.
D-Phenylalanine => Phenylpyruvate. D-Phenylalanine + H2O + Quinone <=> Phenylpyruvate + Ammonia + Hydroquinone (R01374, EC 1.4.5.1). Catalysed by D-amino-acid dehydrogenase: CU254_08225.
Phenylpyruvate => 2-Hydroxyphenylacetate. Phenylpyruvate + Oxygen <=> 2-Hydroxyphenylacetate + CO2 (R01372, EC 1.13.11.27). Catalysed by 4-hydroxyphenylpyruvate dioxygenase: hppD (CU254_33000).
Phenylacetaldehyde <=> Phenylacetic acid. Phenylacetaldehyde + NAD+ + H2O <=> Phenylacetic acid + NADH + H+ (R02536, EC 1.2.1.39). Catalysed by phenylacetaldehyde dehydrogenase: CU254_29820.
2-Phenylacetamide => Phenylacetic acid. 2-Phenylacetamide + H2O <=> Phenylacetic acid + Ammonia (R02540, EC 3.5.1.4). Catalysed by amidase: CU254_33115, CU254_18375, CU254_18735, CU254_20420, CU254_20700, CU254_25755, amiE (CU254_27855), CU254_33360, CU254_04475, CU254_12575, CU254_00805.
L-Phenylalanine => 2-Phenylacetamide. L-Phenylalanine + Oxygen <=> 2-Phenylacetamide + CO2 (R00698, EC 1.11.1.21). Catalysed by catalase-peroxidase: katG (CU254_05470).
Phenethylamine <=> Phenylacetaldehyde. Phenethylamine + Oxygen + H2O <=> Phenylacetaldehyde + Ammonia + Hydrogen peroxide (R02613, EC 1.4.3.21, 1.4.3.4). Catalysed by monoamine oxidase: CU254_12940; primary-amine oxidase: CU254_19980, CU254_29700, tynA (CU254_12085).
